One subsystem of AGORA2 Vibrio mimicus VM573, a genome-scale metabolic model of Vibrio mimicus VM573, version 2.01: 16 reactions and 37 genes.

1. 2-Hydroxybutyrate:NAD+ Oxidoreductase, EC 1.1.1.27
   2-Hydroxybutyrate + NAD+ <=> 2-Oxobutanoate + H+ + NADH  (cytosol)
   Genes: VMD_RS05900

2. 2-Oxobutanoate formate lyase, EC 2.3.1.54
   2-Oxobutanoate + CoA => Formate + Propanoyl-CoA  (cytosol)
   Genes: VMD_RS13145 or VMD_RS10795

3. 2-Methylcitrate Synthase, EC 2.3.3.5
   H2O + Oxaloacetate + Propanoyl-CoA => 2-methylcitrate(3-) + CoA + H+  (cytosol)
   Genes: VMD_RS10015 or (VMD_RS00720 or WP_001056763.1)

4. 2-methylcitrate dehydratase, EC 4.2.1.79
   2-methylcitrate(3-) => (Z)-but-2-ene-1,2,3-tricarboxylate + H2O  (cytosol)
   Genes: VMD_RS0118895

5. 2-Methylisocitrate Dehydratase, EC 4.2.1.99
   (Z)-but-2-ene-1,2,3-tricarboxylate + H2O <=> (2S,3R)-3-hydroxybutane-1,2,3-tricarboxylate  (cytosol)
   Genes: VMD_RS03060

6. methylisocitrate lyase, EC 4.1.3.30
   (2S,3R)-3-hydroxybutane-1,2,3-tricarboxylate <=> Pyruvate + Succinate  (cytosol)
   Genes: WP_000059220.1 or VMD_RS10010

7. Malonyl CoA pyruvate carboxytransferase
   Malonyl-CoA + Pyruvate <=> Acetyl-CoA + Oxaloacetate  (cytosol)
   Genes: VMD_RS04290 or pyrB

8. S 2 Methyl 3 oxopropanoyl CoA pyruvate carboxyltransferase
   (S)-methylmalonyl-CoA(5-) + Pyruvate <=> Oxaloacetate + Propanoyl-CoA  (cytosol)
   Genes: VMD_RS04290 or pyrB

9. Phosphate acetyltransferase, EC 2.3.1.8
   phosphate + Propanoyl-CoA => CoA + Propanoyl phosphate  (cytosol)
   Genes: VMD_RS09210 or WP_000091714.1

10. Propionate kinase, EC 2.7.2.1
   ADP + Propanoyl phosphate <=> ATP + Propionate  (cytosol)
   Genes: VMD_RS16880 or WP_000072091.1 or DYA86_RS01930 or VMD_RS09215

11. Acetate Coenzyme A Ligase (ADP-Forming), EC 6.2.1.13
   ATP + CoA + Propionate => ADP + phosphate + Propanoyl-CoA  (cytosol)
   Genes: VMD_RS10025 and (VMD_RS14335 or WP_001287258.1)

12. Acetyl Coenzyme A Synthase (Propionate), EC 6.2.1.17
   ATP + CoA + Propionate => AMP + Propanoyl-CoA + Diphosphate  (cytosol)
   Genes: VMD_RS10025

13. Acetoacetyl Coenzyme A:Acetate Coa-Transferase, EC 6.2.1.16
   Acetoacetate + ATP + CoA => Acetoacetyl-CoA + AMP + Diphosphate  (cytosol)
   Genes: (VMD_RS02325 or WP_000092974.1) or (unknown gene and (WP_000182828.1 or VMD_RS06270 or VMD_RS11430 or WP_001079874.1 or VMD_RS07450 or WP_000200302.1 or VMD_RS13055 or WP_000360595.1))

14. ATP:branched-chain-fatty-acid 1-phosphotransferase
   ATP + H+ + Isobutyrate, 2-Methylpropanoate <=> 2-Methylpropanoyl phosphate + ADP  (cytosol)
   Genes: WP_000743107.1

15. (S)-Methylmalonyl-CoA hydrolase
   H2O + (S)-methylmalonyl-CoA(5-) <=> Methylmalonate + CoA + H+  (cytosol)
   Genes: VMD_RS05485

16. 3-Oxopropanoate:NADP+ oxidoreductase (decarboxylating, CoA-acetylating)
   CoA + 3-oxopropanoate + NADP+ <=> H+ + Malonyl-CoA + NADPH  (cytosol)
   Genes: asd or VMD_RS11655 or DYA86_RS06820 or VMD_RS12005

Genes: VMD_RS05900, VMD_RS02325, WP_000092974.1, WP_000182828.1, VMD_RS06270, VMD_RS11430, WP_001079874.1, VMD_RS07450, WP_000200302.1, VMD_RS13055, WP_000360595.1, VMD_RS10025, VMD_RS14335, WP_001287258.1, WP_000743107.1, VMD_RS04290, pyrB, VMD_RS0118895, WP_000059220.1, VMD_RS10010, VMD_RS10015, VMD_RS00720, WP_001056763.1, VMD_RS03060, VMD_RS05485, asd, VMD_RS11655, DYA86_RS06820, VMD_RS12005, VMD_RS13145, VMD_RS10795, VMD_RS16880, WP_000072091.1, DYA86_RS01930, VMD_RS09215, VMD_RS09210, WP_000091714.1

Subsystem: Propanoate metabolism